C_beijerinckii_791 (DriesClose/Validation-PaRMMoSaHN): starch degradation I
Organism: an organism or community that the file does not name
13 reactions and 8 genes.

reaction | equation | compartment | EC | gene rule | PMID
rxn00575_c0: sucrose glucohydrolase | H2O + Sucrose → D-Glucose + D-Fructose | cytosol | 3.2.1.26, 3.2.1.48 | HFBJIN_19325 or HFBJIN_19785 or HFBJIN_19820 or HFBJIN_25095 or HFBJIN_25575 | -
rxn05746_c0: Maltodextrin glucosidase (maltotriose) | H2O + Amylotriose → Maltose + D-Glucose | cytosol | 3.2.1.20 | HFBJIN_25095 | -
rxn00022_c0: maltose glucohydrolase | H2O + Maltose → 2 D-Glucose | cytosol | 3.2.1.20 | HFBJIN_25095 | -
rxn09989_c0: Maltodextrin glucosidase (dextrin) | 5 H2O + Dextrin → 6 D-Glucose | cytosol | 3.2.1.20 | HFBJIN_25095 | -
rxn15010_c0: maltose glucohydrolase | H2O + alpha-Maltose → 2 ALPHA-D-GLUCOSE | cytosol | 3.2.1.20 | HFBJIN_25095 | -
rxn15011_c0: maltose glucohydrolase | H2O + beta-Maltose → 2 ALPHA-D-GLUCOSE | cytosol | 3.2.1.20 | HFBJIN_25095 | -
rxn15067_c0: sucrose glucohydrolase | H2O + Sucrose → beta-D-Glucose + D-Fructose | cytosol | 3.2.1.20 | HFBJIN_25095 | -
rxn15068_c0: sucrose glucohydrolase | H2O + Sucrose → D-Fructose + ALPHA-D-GLUCOSE | cytosol | 3.2.1.20 | HFBJIN_25095 | -
rxn90024_c0: maltodextrin glucosidase | 3 H2O + Maltodextrin → 4 D-Glucose | cytosol | 3.2.1.20 | HFBJIN_25095 | -
rxn90034_c0: alpha or beta glcosidase (acting on maltotridecaose) | 6 H2O + Maltotridecaose-e0 → D-Glucose + 6 Maltose | extracellular space | 3.2.1.1 | HFBJIN_04085 or HFBJIN_12075 or HFBJIN_24085 | -
rxn90035_c0: alpha or beta glcosidase (acting on maltooctaose) | 3 H2O + Maltooctaose-e0 → 4 Maltose | extracellular space | 3.2.1.1 | HFBJIN_04085 or HFBJIN_12075 or HFBJIN_24085 | -
rxn90036_c0: alpha or beta glcosidase (acting on maltohexose) | 2 H2O + Maltohexaose-e0 → 3 Maltose | extracellular space | 3.2.1.1 | HFBJIN_04085 or HFBJIN_12075 or HFBJIN_24085 | -
rxn90037_c0: alpha or beta glcosidase (acting on maltoundecaose) | 5 H2O + Maltoundecaose-e0 → D-Glucose + 5 Maltose | extracellular space | 3.2.1.1 | HFBJIN_04085 or HFBJIN_12075 or HFBJIN_24085 | -